AGORA 1.03 Acinetobacter junii SH205: Urea cycle
Organism: Acinetobacter junii SH205
4 reactions and 4 genes.

reaction | equation | compartment | EC | gene rule | PMID
ACGS: N-acetylglutamate synthase | Acetyl-CoA + L-glutamate(1-) → N-acetyl-L-glutamate(2-) + Coenzyme A + proton | cytosol | 2.3.1.1 | 575587.3.peg.1743 or 575587.3.peg.2840 | -
AGPR: N-acetyl-g-glutamyl-phosphate reductase | 2-acetamido-5-oxopentanoate + Nicotinamide adenine dinucleotide phosphate + hydrogenphosphate ⇌ N-acetyl-L-gamma-glutamyl phosphate(3-) + proton + Nicotinamide adenine dinucleotide phosphate - reduced | cytosol | 1.2.1.38 | 575587.3.peg.793 | -
G5SADs: L-Glutamate 5-Semialdehyde Dehydratase (Spontaneous) | L-Glutamate 5-semialdehyde → 1-Pyrroline-5-carboxylate + Water + proton | cytosol | - | - | -
OCBT: ornithine carbamoyltransferase | Carbamoyl phosphate + Ornithine ⇌ L-citrulline + proton + hydrogenphosphate | cytosol | 2.1.3.3 | 575587.3.peg.954 | -